AGORA 1.03 Bifidobacterium pseudocatenulatum DSM 20438: Thiamine metabolism
Organism: Bifidobacterium pseudocatenulatum DSM 20438
9 reactions and 8 genes.

1. 4-amino-5-hydroxymethyl-2-methylpyrimidine synthetase
   5-amino-1-(5-phospho-D-ribosyl)imidazole + H2O -> 4-Amino-5-hydroxymethyl-2-methylpyrimidine + glycolaldehyde + 0.5 O2 + phosphate  (cytosol)
   Genes: 547043.6.peg.1152

2. hydroxymethylpyrimidine kinase (ATP), EC 2.7.1.49
   4-Amino-5-hydroxymethyl-2-methylpyrimidine + ATP -> 4-Amino-2-methyl-5-phosphomethylpyrimidine + ADP + H+  (cytosol)
   Genes: 547043.6.peg.691

3. phosphomethylpyrimidine kinase, EC 2.7.4.7
   4-Amino-2-methyl-5-phosphomethylpyrimidine + ATP -> 2-Methyl-4-amino-5-hydroxymethylpyrimidine diphosphate + ADP  (cytosol)
   Genes: 547043.6.peg.691

4. thiamine-phosphate diphosphorylase, EC 2.5.1.3
   2-Methyl-4-amino-5-hydroxymethylpyrimidine diphosphate + 4-Methyl-5-(2-phosphoethyl)-thiazole + H+ -> Diphosphate + Thiamin monophosphate  (cytosol)
   Genes: 547043.6.peg.1152 or 547043.6.peg.690

5. 4-amino-2-methyl-5-phosphomethylpyrimidine synthetase
   5-amino-1-(5-phospho-D-ribosyl)imidazole + H2O + NAD+ -> 4-Amino-2-methyl-5-phosphomethylpyrimidine + 2 Formate + 3 H+ + NADH  (cytosol)
   Genes: 547043.6.peg.1152

6. thiazole phosphate synthesis
   ATP + L-cysteine + 1-deoxy-D-xylulose 5-phosphate + L-tyrosine -> 4-Hydroxy-benzyl alcohol + 4-Methyl-5-(2-phosphoethyl)-thiazole + L-alanine + AMP + CO2 + H2O + H+ + Diphosphate  (cytosol)
   Genes: 547043.6.peg.1564

7. Thiamin Pyrophosphokinase (Ec 2.7.6.2)
   ATP + Thiamin -> AMP + H+ + Thiamine diphosphate  (cytosol)
   Genes: 547043.6.peg.610

8. thiaminase, EC 3.5.99.2
   H2O + Thiamin -> 4-Amino-5-hydroxymethyl-2-methylpyrimidine + 4-Methyl-5-(2-hydroxyethyl)-thiazole + H+  (cytosol)
   Genes: 547043.6.peg.1364 or 547043.6.peg.1734

9. hydroxyethylthiazole kinase, EC 2.7.1.50
   4-Methyl-5-(2-hydroxyethyl)-thiazole + ATP -> 4-Methyl-5-(2-phosphoethyl)-thiazole + ADP + H+  (cytosol)
   Genes: 547043.6.peg.689